EMBL GEMs Rothia mucilaginosa DY 18: Oxidative Phosphorylation
Organism: Rothia mucilaginosa DY 18
12 reactions and 16 genes.
The model file names no subsystems; reactions are grouped by the subsystem or pathway that their identifiers have in BiGG, VMH, KEGG or MetaCyc, so a group may be only a fragment of its pathway.

1. Calcium transport via ABC system (CA2abc), EC 3.6.3.8
   ATP [cytosol] + H2O [cytosol] + Calcium [extracellular space] -> ADP [cytosol] + Calcium [cytosol] + H+ [cytosol] + Phosphate [cytosol]
   Genes: WP_044150819.1

2. L-Lactate dehydrogenase (ubiquinone) (L_LACD2), EC 1.1.2.3
   L-Lactate + Ubiquinone-8 -> Pyruvate + Ubiquinol-8  (cytosol)
   Genes: WP_005504630.1 and WP_012902908.1 and WP_012902909.1

3. Pyruvate oxidase (POX)
   H2O + Pyruvate + Ubiquinone-8 -> Acetate + CO2 + Ubiquinol-8  (cytosol)
   Genes: WP_044150725.1

4. NADH dehydrogenase (demethylmenaquinone-8 & 3 protons) (periplasm) (NADH18pp), EC 1.6.5.3
   2-Demethylmenaquinone 8 [cytosol] + 4 H+ [cytosol] + NADH [cytosol] -> 2-Demethylmenaquinol 8 [cytosol] + NAD+ [cytosol] + 3 H+ [periplasm]

5. NADH dehydrogenase (ubiquinone-8 ) (NADH5)
   H+ + NADH + Ubiquinone-8 -> NAD+ + Ubiquinol-8  (cytosol)
   Genes: WP_012904069.1

6. NADPH Quinone Reductase (Ubiquinone-8) (NADPHQR2)
   H+ + NADPH + Ubiquinone-8 -> NADP+ + Ubiquinol-8  (cytosol)
   Genes: WP_044150576.1

7. Nitrate reductase (Ubiquinol-8) (NO3R1)
   2 H+ [cytosol] + Nitrate [cytosol] + Ubiquinol-8 [cytosol] -> H2O [cytosol] + Nitrite [cytosol] + Ubiquinone-8 [cytosol] + 2 H+ [extracellular space]
   Genes: WP_012903032.1 and WP_012903033.1 and WP_044150201.1 and WP_044150202.1

8. Nitrite Reductase (NADH) (NTRIR2x), EC 1.7.1.4
   5 H+ + 3 NADH + Nitrite -> 2 H2O + 3 NAD+ + Ammonium  (cytosol)
   Genes: WP_005505749.1 and WP_012903400.1

9. QRr
   H+ + NADPH + Ubiquinone -> NADP+ + Ubiquinol  (cytosol)
   Genes: WP_012902810.1

10. Thioredoxin reductase (NADPH) (TRDR), EC 1.8.1.9
   H+ + NADPH + Oxidized thioredoxin -> NADP+ + Reduced thioredoxin  (cytosol)
   Genes: WP_012902990.1 or WP_012904379.1

11. L-Lactate dehydrogenase (menaquinone) (L_LACD3), EC 1.1.2.3
   L-Lactate + Menaquinone 8 -> Menaquinol 8 + Pyruvate  (cytosol)
   Genes: WP_005504630.1 and WP_012902908.1 and WP_012902909.1

12. Nitrate reductase (Menaquinol-8) (NO3R2)
   2 H+ [cytosol] + Menaquinol 8 [cytosol] + Nitrate [cytosol] -> H2O [cytosol] + Menaquinone 8 [cytosol] + Nitrite [cytosol] + 2 H+ [extracellular space]
   Genes: WP_012903032.1 and WP_012903033.1 and WP_044150201.1 and WP_044150202.1